One subsystem of Gut microbiome atlas model msp_0225, a genome-scale metabolic model of Alistipes obesi (metagenomic species pangenome msp_0225): 4 reactions.
The model file names no subsystems; reactions are grouped by the subsystem or pathway that their identifiers have in BiGG, VMH, KEGG or MetaCyc, so a group may be only a fragment of its pathway.

- L-Glutamate ⇌ D-Glutamate in the cytosol. L-Glutamate racemase (EC 5.1.1.3), no gene assigned.
- ATP + D-Glutamate + UDP-N-acetylmuramoyl-L-alanine → ADP + Phosphate + H+ + UDP-N-acetylmuramoyl-L-alanyl-D-glutamate in the cytosol. UDP-N-acetylmuramoyl-L-alanine:D-glutamate ligase(ADP-forming) (EC 6.3.2.9), no gene assigned.
- H2O + D-Glutamine → NH3 + D-Glutamate in the cytosol. D-Glutamine amidohydrolase (EC 3.5.1.2, 3.5.1.35, 3.5.1.38), no gene assigned.
- ATP + L-Alanine + UDP-MurNAc → ADP + Phosphate + H+ + UDP-N-acetylmuramoyl-L-alanine in the cytosol. UDP-N-acetylmuramate:L-alanine ligase (ADP-forming) (EC 6.3.2.8), no gene assigned.

Subsystem: D-Glutamine and D-glutamate metabolism